Glycerophospholipid metabolism in Salmonella enterica subsp enterica serovar Agona str 55 U 08 (part 1 of 2)
Subsystem of AGORA2 Salmonella enterica subsp enterica serovar Agona str 55 U 08, a genome-scale metabolic model of Salmonella enterica subsp enterica serovar Agona str 55 U 08, version 2.01. It holds 206 reactions and 68 genes.

1. 2-Acyl-1-(1-alkenyl)-sn-glycero-3-phosphate hydrolase (AAGPH)
   2-Acyl-1-(1-Alkenyl)-Sn-Glycero-3-Phosphate + Water <=> 1-Alkenyl-2-acylglycerol + 2 proton + hydrogenphosphate  (cytosol)
   Genes: WP_000830109.1

2. CDPcholine:1-alkenyl-2-acylglycerol cholinephosphotransferase (AAGCPT)
   1-Alkenyl-2-acylglycerol + CDPcholine <=> Choline plasmalogen + CMP + proton  (cytosol)
   Genes: WP_000040012.1

3. 1-Alkyl-2-acylglycerol: choline phosphotransferase (AAGPT)
   1-alkyl 2-acylglycerol + CDPcholine <=> 1-alkyl 2-acylglycerol 3-phosphocholine + CMP + Water + proton  (cytosol)
   Genes: WP_000052221.1

4. Acetyl-CoA:1-alkyl-sn-glycero-3-phosphate 2-O-acetyltransferase (AGPAT)
   1-alkyl-sn-glycerol 3-phosphate(1-) + Acetyl-CoA + proton <=> 2-Acetyl-1-alkyl-sn-glycero-3-phosphate + Coenzyme A  (cytosol)
   Genes: SA55_RS21295 or WP_001263885.1

5. 14-methyl-hexa-decanoyl-ACP[acyl-carrier-protein] transferase (AIHPDCOATA), EC 2.3.1.180
   14-methyl-hexa-decanoyl-ACP + Coenzyme A <=> acyl carrier protein + fa12coa,Anteiso-C17:0 CoA Anteisoheptadecanoyl-CoA  (cytosol)
   Genes: SA55_RS21830

6. 2-methylbutanoyl-CoA[acyl-carrier-protein] transferase (2MBCOATA), EC 2.3.1.180
   2-methylbutanoyl-CoA(4-) + acyl carrier protein <=> 2-methylbutanoyl-ACP,2-methylbutyryl-ACP + Coenzyme A  (cytosol)
   Genes: SA55_RS21830

7. 12-methyl-tetra-decanoyl-ACP[acyl-carrier-protein] transferase (AIPDCOATA), EC 2.3.1.180
   12-methyl-tetra-decanoyl-ACP + Coenzyme A <=> acyl carrier protein + fa4coa,Anteiso-C15:0 CoA Anteisopentadecanoyl-CoA  (cytosol)
   Genes: SA55_RS21830

8. 2-methylpropionyl-CoA[acyl-carrier-protein] transferase (IBCOATA), EC 2.3.1.180
   acyl carrier protein + isobutyryl-CoA(4-) <=> 2-methylpropionyl-ACP,isobutyryl-ACP + Coenzyme A  (cytosol)
   Genes: SA55_RS21830

9. 14-methyl-pentadecanoyl-ACP[acyl-carrier-protein] transferase (IHDCOATA), EC 2.3.1.180
   14-methyl-pentadecanoyl-ACP + Coenzyme A <=> acyl carrier protein + fa6coa,Iso-C16:0 CoA Isohexadecanoyl-CoA  (cytosol)
   Genes: SA55_RS21830

10. 15-methyl-hexa-decanoyl-ACP[acyl-carrier-protein] transferase (IHPDCOATA), EC 2.3.1.180
   15-methyl-hexa-decanoyl-ACP + Coenzyme A <=> acyl carrier protein + fa11coa, Iso-C17:0 CoA Isoheptadecanoyl-CoA  (cytosol)
   Genes: SA55_RS21830

11. 13-methyl-tetra-decanoyl-ACP[acyl-carrier-protein] transferase (IPDCOATA), EC 2.3.1.180
   13-methyl-tetra-decanoyl-ACP + Coenzyme A <=> acyl carrier protein + fa3coa,Iso-C15:0 CoA Isopentadecanoyl-CoA  (cytosol)
   Genes: SA55_RS21830

12. 12-methyl-tridecanoyl-ACP[acyl-carrier-protein] transferase (ITDCOATA), EC 2.3.1.180
   12-methyl-tridecanoyl-ACP + Coenzyme A <=> acyl carrier protein + fa1coa,Iso-C14:0 CoA Isotetradecanoyl-CoA  (cytosol)
   Genes: SA55_RS21830

13. 3-methylbutanoyl-CoA[acyl-carrier-protein] transferase (IVCOATA), EC 2.3.1.180
   acyl carrier protein + Isovaleryl-CoA <=> 3-methylbutanoyl-ACP,isovaleryl-ACP + Coenzyme A  (cytosol)
   Genes: SA55_RS21830

14. hexadecanoyl-ACP[acyl-carrier-protein] transferase (PMTCOATA), EC 2.3.1.180
   Coenzyme A + Palmitoyl-ACP (n-C16:0ACP) <=> acyl carrier protein + Palmitoyl-CoA (n-C16:0CoA)  (cytosol)
   Genes: SA55_RS21830

15. stearyl-ACP[acyl-carrier-protein] transferase (STCOATA), EC 2.3.1.180
   Coenzyme A + Octadecanoyl-ACP (n-C18:0ACP) <=> acyl carrier protein + Stearoyl-CoA (n-C18:0CoA)  (cytosol)
   Genes: SA55_RS21830

16. tetradecanoyl-ACP[acyl-carrier-protein] transferase (TDCOATA), EC 2.3.1.180
   Coenzyme A + Myristoyl-ACP (n-C14:0ACP) <=> acyl carrier protein + Tetradecanoyl-CoA (n-C14:0CoA)  (cytosol)
   Genes: SA55_RS21830

17. myristoyl-1-acylglycerol-3-phosphate O-acyltransferase (ACOAAGPAT140), EC 2.3.1.51
   1-tetradecanoyl-sn-glycerol 3-phosphate + Tetradecanoyl-CoA (n-C14:0CoA) => Coenzyme A + 1,2-ditetradecanoyl-sn-glycerol 3-phosphate  (cytosol)
   Genes: SA55_RS11490 or WP_000965730.1

18. CDP-diacylglycerol synthetase (n-C14:0) (DASYN140), EC 2.7.7.41
   CTP + proton + 1,2-ditetradecanoyl-sn-glycerol 3-phosphate => CDP-1,2-ditetradecanoylglycerol + Diphosphate  (cytosol)
   Genes: WP_000922422.1 or SA55_RS24400

19. CDP-Diacylglycerol pyrophostatase (n-C14:0) (CDAPPA140), EC 3.6.1.26
   CDP-1,2-ditetradecanoylglycerol + Water => CMP + 2 proton + 1,2-ditetradecanoyl-sn-glycerol 3-phosphate  (cytosol)
   Genes: WP_000750756.1 or SA55_RS23870

20. Phosphatidylglycerol synthase (n-C14:0) (PGSA140), EC 2.7.8.5
   CDP-1,2-ditetradecanoylglycerol + Glycerol 3-phosphate => CMP + proton + Phosphatidylglycerophosphate (ditetradecanoyl, n-C14:0)  (cytosol)
   Genes: WP_001160192.1 or SA55_RS17920

21. phosphatidylglycerol phosphate phosphatase (n-C14:0) (PGPP140), EC 3.1.3.27
   Water + Phosphatidylglycerophosphate (ditetradecanoyl, n-C14:0) => Phosphatidylglycerol (ditetradecanoyl, n-C14:0) + hydrogenphosphate  (cytosol)
   Genes: (WP_000154063.1 or SA55_RS08575) or (WP_000948651.1 or SA55_RS16855)

22. myristoyl-cardiolipin synthase (CLPNS140), EC 2.7.8.-
   2 Phosphatidylglycerol (ditetradecanoyl, n-C14:0) <=> cardiolipin (tetratetradecanoyl, n-C14:0) + Glycerol  (cytosol)
   Genes: SA55_RS17000 or SA55_RS26210

23. palmitoyl-cardiolipin synthase (CLPNS160), EC 2.7.8.-
   2 Phosphatidylglycerol (dihexadecanoyl, n-C16:0) <=> cardiolipin (tetrahexadecanoyl, n-C16:0) + Glycerol  (cytosol)
   Genes: SA55_RS26210 or SA55_RS17000

24. stearoyl-cardiolipin synthase (CLPNS180), EC 2.7.8.-
   2 Phosphatidylglycerol (dioctadecanoyl, n-C18:0) <=> cardiolipin (tetraoctadecanoyl, n-C18:0) + Glycerol  (cytosol)
   Genes: SA55_RS17000 or SA55_RS26210

25. anteisopentadecanoyl-cardiolipin synthase (CLPNSAI15), EC 2.7.8.-
   2 Phosphatidylglycerol (12-methyl-tetradecanoyl, anteiso-C15) <=> cardiolipin (12-methyl-tetradecanoyl, anteiso-C15) + Glycerol  (cytosol)
   Genes: SA55_RS26210 or SA55_RS17000

26. anteisoheptadecanoyl-cardiolipin synthase (CLPNSAI17), EC 2.7.8.-
   2 Phosphatidylglycerol (14-methyl-hexadecanoyl, anteiso-C17) <=> cardiolipin (14-methyl-hexadecanoyl, anteiso-C17) + Glycerol  (cytosol)
   Genes: SA55_RS26210 or SA55_RS17000

27. isotetradecanoyl-cardiolipin synthase (CLPNSI14), EC 2.7.8.-
   2 Phosphatidylglycerol (12-methyltridecanoyl, iso-C14) <=> cardiolipin (12-methyl-tridecanoyl, iso-C14) + Glycerol  (cytosol)
   Genes: SA55_RS26210 or SA55_RS17000

28. isopentadecanoyl-cardiolipin synthase (CLPNSI15), EC 2.7.8.-
   2 Phosphatidylglycerol (13-methyltetradecanoyl, iso-C15) <=> cardiolipin (13-methyl-tetradecanoyl, iso-C15) + Glycerol  (cytosol)
   Genes: SA55_RS17000 or SA55_RS26210

29. isohexadecanoyl-cardiolipin synthase (CLPNSI16), EC 2.7.8.-
   2 Phosphatidylglycerol (14-methylpentadecanoyl, iso-C16) <=> cardiolipin (14-methyl-pentadecanoyl, iso-C16) + Glycerol  (cytosol)
   Genes: SA55_RS17000 or SA55_RS26210

30. isoheptadecanoyl-cardiolipin synthase (CLPNSI17), EC 2.7.8.-
   2 Phosphatidylglycerol (15-methyl-hexadecanoyl, iso-C17) <=> cardiolipin (15-methyl-hexadecanoyl, iso-C17) + Glycerol  (cytosol)
   Genes: SA55_RS26210 or SA55_RS17000

31. Glycerol dehydrogenase (GLYCDx), EC 1.1.1.6
   Glycerol + Nicotinamide adenine dinucleotide => glycerone + proton + Nicotinamide adenine dinucleotide - reduced  (cytosol)
   Genes: (SA55_RS09415 or WP_000374043.1 or SA55_RS24080 or SA55_RS14730 or WP_000258843.1) or (SA55_RS24080 or WP_000258843.1 or SA55_RS14730 or SA55_RS09415 or WP_000374043.1)

32. Glycerol Kinase (GLYK), EC 2.7.1.30
   ATP + Glycerol => ADP + Glycerol 3-phosphate + proton  (cytosol)
   Genes: SA55_RS24195 or WP_000136808.1

33. glycerol-3-phosphate acyltransferase (C12:0) (G3PAT120), EC 2.3.1.15
   Dodecanoyl-ACP (n-C12:0ACP) + Glycerol 3-phosphate => 1-acyl-sn-glycerol 3-phosphate(2-) + acyl carrier protein  (cytosol)
   Genes: (SA55_RS19845 or WP_001272784.1) or (SA55_RS21840 and SA55_RS25980)

34. 1-tetradecanoyl-sn-glycerol 3-phosphate O-acyltransferase (n-C12:0) (AGPAT120), EC 2.3.1.51
   1-acyl-sn-glycerol 3-phosphate(2-) + Dodecanoyl-ACP (n-C12:0ACP) => acyl carrier protein + 1,2-didodecanoyl-sn-glycerol 3-phosphate  (cytosol)
   Genes: WP_000965730.1 or SA55_RS11490

35. CDP-diacylglycerol synthetase (n-C12:0) (DASYN120), EC 2.7.7.41
   CTP + proton + 1,2-didodecanoyl-sn-glycerol 3-phosphate => CDP-1,2-didodecanoylglycerol + Diphosphate  (cytosol)
   Genes: SA55_RS24400 or WP_000922422.1

36. CDP-Diacylglycerol pyrophostatase (n-C12:0) (CDAPPA120), EC 3.6.1.26
   CDP-1,2-didodecanoylglycerol + Water => CMP + 2 proton + 1,2-didodecanoyl-sn-glycerol 3-phosphate  (cytosol)
   Genes: SA55_RS23870 or WP_000750756.1

37. Phosphatidylglycerol synthase (n-C12:0) (PGSA120), EC 2.7.8.5
   CDP-1,2-didodecanoylglycerol + Glycerol 3-phosphate => CMP + proton + Phosphatidylglycerophosphate (didodecanoyl, n-C12:0)  (cytosol)
   Genes: WP_001160192.1 or SA55_RS17920

38. phosphatidylglycerol phosphate phosphatase (n-C14:0) (PGPP120), EC 3.1.3.27
   Water + Phosphatidylglycerophosphate (didodecanoyl, n-C12:0) => Phosphatidylglycerol (didodecanoyl, n-C12:0) + hydrogenphosphate  (cytosol)
   Genes: (SA55_RS08575 or WP_000154063.1) or (SA55_RS16855 or WP_000948651.1)

39. Phosphatidylserine syntase (n-C12:0) (PSSA120), EC 2.7.8.8
   CDP-1,2-didodecanoylglycerol + L-serine => CMP + proton + phosphatidylserine (didodecanoyl, n-C12:0)  (cytosol)
   Genes: SA55_RS15765

40. Phosphatidylserine decarboxylase (n-C12:0) (PSD120), EC 4.1.1.65
   proton + phosphatidylserine (didodecanoyl, n-C12:0) => Carbon dioxide + phosphatidylethanolamine (didodecanoyl, n-C12:0)  (cytosol)
   Genes: SA55_RS12580

41. Lysophospholipase L1 (2-acylglycerophosphotidate, n-C12:0) (LPLIPAL1A120), EC 3.1.1.5
   1-acyl-sn-glycerol 3-phosphate(2-) + Water => laurate + Glycerol 3-phosphate + proton  (cytosol)
   Genes: SA55_RS24710 or WP_000487685.1

42. glycerol-3-phosphate acyltransferase (C14:0) (G3PAT140), EC 2.3.1.15
   Glycerol 3-phosphate + Myristoyl-ACP (n-C14:0ACP) => 1-tetradecanoyl-sn-glycerol 3-phosphate + acyl carrier protein  (cytosol)
   Genes: (SA55_RS19845 or WP_001272784.1) or (SA55_RS25980 and SA55_RS21840)

43. 1-tetradecanoyl-sn-glycerol 3-phosphate O-acyltransferase (n-C14:0) (AGPAT140), EC 2.3.1.51
   1-tetradecanoyl-sn-glycerol 3-phosphate + Myristoyl-ACP (n-C14:0ACP) => acyl carrier protein + 1,2-ditetradecanoyl-sn-glycerol 3-phosphate  (cytosol)
   Genes: SA55_RS11490 or WP_000965730.1

44. Lysophospholipase L1 (2-acylglycerophosphotidate, n-C14:0) (LPLIPAL1A140), EC 3.1.1.5
   1-tetradecanoyl-sn-glycerol 3-phosphate + Water => Glycerol 3-phosphate + proton + tetradecanoate (n-C14:0)  (cytosol)
   Genes: SA55_RS24710 or WP_000487685.1

45. glycerol-3-phosphate acyltransferase (C14:1) (G3PAT141), EC 2.3.1.15
   Glycerol 3-phosphate + cis-tetradec-7-enoyl-[acyl-carrier protein] (n-C14:1) => 1-tetradec-7-enoyl-sn-glycerol 3-phosphate + acyl carrier protein  (cytosol)
   Genes: (WP_001272784.1 or SA55_RS19845) or (SA55_RS25980 and SA55_RS21840)

46. 1-tetradec-7-enoyl-sn-glycerol 3-phosphate O-acyltransferase (n-C14:1) (AGPAT141), EC 2.3.1.51
   1-tetradec-7-enoyl-sn-glycerol 3-phosphate + cis-tetradec-7-enoyl-[acyl-carrier protein] (n-C14:1) => acyl carrier protein + 1,2-ditetradec-7-enoyl-sn-glycerol 3-phosphate  (cytosol)
   Genes: SA55_RS11490 or WP_000965730.1

47. CDP-diacylglycerol synthetase (n-C14:1) (DASYN141), EC 2.7.7.41
   CTP + proton + 1,2-ditetradec-7-enoyl-sn-glycerol 3-phosphate => CDP-1,2-ditetradec-7-enoylglycerol + Diphosphate  (cytosol)
   Genes: SA55_RS24400 or WP_000922422.1

48. CDP-Diacylglycerol pyrophostatase (n-C14:1) (CDAPPA141), EC 3.6.1.26
   CDP-1,2-ditetradec-7-enoylglycerol + Water => CMP + 2 proton + 1,2-ditetradec-7-enoyl-sn-glycerol 3-phosphate  (cytosol)
   Genes: SA55_RS23870 or WP_000750756.1

49. Phosphatidylglycerol synthase (n-C14:1) (PGSA141), EC 2.7.8.5
   CDP-1,2-ditetradec-7-enoylglycerol + Glycerol 3-phosphate => CMP + proton + Phosphatidylglycerophosphate (ditetradec-7-enoyl, n-C14:1)  (cytosol)
   Genes: SA55_RS17920 or WP_001160192.1

50. phosphatidylglycerol phosphate phosphatase (n-C14:1) (PGPP141), EC 3.1.3.27
   Water + Phosphatidylglycerophosphate (ditetradec-7-enoyl, n-C14:1) => Phosphatidylglycerol (ditetradec-7-enoyl, n-C14:1) + hydrogenphosphate  (cytosol)
   Genes: (SA55_RS08575 or WP_000154063.1) or (SA55_RS16855 or WP_000948651.1)

51. Phosphatidylserine syntase (n-C14:1) (PSSA141), EC 2.7.8.8
   CDP-1,2-ditetradec-7-enoylglycerol + L-serine => CMP + proton + phosphatidylserine (ditetradec-7-enoyl, n-C14:1)  (cytosol)
   Genes: SA55_RS15765

52. Phosphatidylserine decarboxylase (n-C14:1) (PSD141), EC 4.1.1.65
   proton + phosphatidylserine (ditetradec-7-enoyl, n-C14:1) => Carbon dioxide + phosphatidylethanolamine (ditetradec-7-enoyl, n-C14:1)  (cytosol)
   Genes: SA55_RS12580

53. Lysophospholipase L1 (2-acylglycerophosphotidate, n-C14:1) (LPLIPAL1A141), EC 3.1.1.5
   1-tetradec-7-enoyl-sn-glycerol 3-phosphate + Water => Glycerol 3-phosphate + proton + tetradecenoate (n-C14:1)  (cytosol)
   Genes: SA55_RS24710 or WP_000487685.1

54. glycerol-3-phosphate acyltransferase (C16:0) (G3PAT160), EC 2.3.1.15
   Glycerol 3-phosphate + Palmitoyl-ACP (n-C16:0ACP) => 1-hexadecanoyl-sn-glycerol 3-phosphate + acyl carrier protein  (cytosol)
   Genes: (WP_001272784.1 or SA55_RS19845) or (SA55_RS21840 and SA55_RS25980)

55. palmitoyl-1-acylglycerol-3-phosphate O-acyltransferase (ACOAAGPAT160), EC 2.3.1.51
   1-hexadecanoyl-sn-glycerol 3-phosphate + Palmitoyl-CoA (n-C16:0CoA) => Coenzyme A + 1,2-dihexadecanoyl-sn-glycerol 3-phosphate  (cytosol)
   Genes: WP_000965730.1 or SA55_RS11490

56. CDP-diacylglycerol synthetase (n-C16:0) (DASYN160), EC 2.7.7.41
   CTP + proton + 1,2-dihexadecanoyl-sn-glycerol 3-phosphate => CDP-1,2-dihexadecanoylglycerol + Diphosphate  (cytosol)
   Genes: SA55_RS24400 or WP_000922422.1

57. CDP-Diacylglycerol pyrophostatase (n-C16:0) (CDAPPA160), EC 3.6.1.26
   CDP-1,2-dihexadecanoylglycerol + Water => CMP + 2 proton + 1,2-dihexadecanoyl-sn-glycerol 3-phosphate  (cytosol)
   Genes: WP_000750756.1 or SA55_RS23870

58. Phosphatidylglycerol synthase (n-C16:0) (PGSA160), EC 2.7.8.5
   CDP-1,2-dihexadecanoylglycerol + Glycerol 3-phosphate => CMP + proton + Phosphatidylglycerophosphate (dihexadecanoyl, n-C16:0)  (cytosol)
   Genes: WP_001160192.1 or SA55_RS17920

59. phosphatidylglycerol phosphate phosphatase (n-C16:0) (PGPP160), EC 3.1.3.27
   Water + Phosphatidylglycerophosphate (dihexadecanoyl, n-C16:0) => Phosphatidylglycerol (dihexadecanoyl, n-C16:0) + hydrogenphosphate  (cytosol)
   Genes: (SA55_RS08575 or WP_000154063.1) or (WP_000948651.1 or SA55_RS16855)

60. Phosphatidylserine syntase (n-C16:0) (PSSA160), EC 2.7.8.8
   CDP-1,2-dihexadecanoylglycerol + L-serine => CMP + proton + phosphatidylserine (dihexadecanoyl, n-C16:0)  (cytosol)
   Genes: SA55_RS15765

61. Phosphatidylserine decarboxylase (n-C16:0) (PSD160), EC 4.1.1.65
   proton + phosphatidylserine (dihexadecanoyl, n-C16:0) => Carbon dioxide + phosphatidylethanolamine (dihexadecanoyl, n-C16:0)  (cytosol)
   Genes: SA55_RS12580

62. 1-hexadecanoyl-sn-glycerol 3-phosphate O-acyltransferase (n-C16:0) (AGPAT160), EC 2.3.1.51
   1-hexadecanoyl-sn-glycerol 3-phosphate + Palmitoyl-ACP (n-C16:0ACP) => acyl carrier protein + 1,2-dihexadecanoyl-sn-glycerol 3-phosphate  (cytosol)
   Genes: WP_000965730.1 or SA55_RS11490

63. Lysophospholipase L1 (2-acylglycerophosphotidate, n-C16:0) (LPLIPAL1A160), EC 3.1.1.5
   1-hexadecanoyl-sn-glycerol 3-phosphate + Water => Glycerol 3-phosphate + proton + Hexadecanoate (n-C16:0)  (cytosol)
   Genes: SA55_RS24710 or WP_000487685.1

64. glycerol-3-phosphate acyltransferase (C16:1) (G3PAT161), EC 2.3.1.15
   Glycerol 3-phosphate + cis-hexadec-9-enoyl-[acyl-carrier protein] (n-C16:1) => 1-hexadec-9-enoyl-sn-glycerol 3-phosphate + acyl carrier protein  (cytosol)
   Genes: (SA55_RS19845 or WP_001272784.1) or (SA55_RS25980 and SA55_RS21840)

65. 1-hexadec-7-enoyl-sn-glycerol 3-phosphate O-acyltransferase (n-C16:1) (AGPAT161), EC 2.3.1.51
   1-hexadec-9-enoyl-sn-glycerol 3-phosphate + cis-hexadec-9-enoyl-[acyl-carrier protein] (n-C16:1) => acyl carrier protein + 1,2-dihexadec-9-enoyl-sn-glycerol 3-phosphate  (cytosol)
   Genes: WP_000965730.1 or SA55_RS11490

66. CDP-diacylglycerol synthetase (n-C16:1) (DASYN161), EC 2.7.7.41
   CTP + proton + 1,2-dihexadec-9-enoyl-sn-glycerol 3-phosphate => CDP-1,2-dihexadec-9-enoylglycerol + Diphosphate  (cytosol)
   Genes: SA55_RS24400 or WP_000922422.1

67. CDP-Diacylglycerol pyrophostatase (n-C16:1) (CDAPPA161), EC 3.6.1.26
   CDP-1,2-dihexadec-9-enoylglycerol + Water => CMP + 2 proton + 1,2-dihexadec-9-enoyl-sn-glycerol 3-phosphate  (cytosol)
   Genes: SA55_RS23870 or WP_000750756.1

68. Phosphatidylglycerol synthase (n-C16:1) (PGSA161), EC 2.7.8.5
   CDP-1,2-dihexadec-9-enoylglycerol + Glycerol 3-phosphate => CMP + proton + Phosphatidylglycerophosphate (dihexadec-9-enoyl, n-C16:1)  (cytosol)
   Genes: WP_001160192.1 or SA55_RS17920

69. phosphatidylglycerol phosphate phosphatase (n-C16:1) (PGPP161), EC 3.1.3.27
   Water + Phosphatidylglycerophosphate (dihexadec-9-enoyl, n-C16:1) => Phosphatidylglycerol (dihexadec-9-enoyl, n-C16:1) + hydrogenphosphate  (cytosol)
   Genes: (WP_000154063.1 or SA55_RS08575) or (SA55_RS16855 or WP_000948651.1)

70. Phosphatidylserine syntase (n-C16:1) (PSSA161), EC 2.7.8.8
   CDP-1,2-dihexadec-9-enoylglycerol + L-serine => CMP + proton + phosphatidylserine (dihexadec-9-enoyl, n-C16:1)  (cytosol)
   Genes: SA55_RS15765

71. Phosphatidylserine decarboxylase (n-C16:1) (PSD161), EC 4.1.1.65
   proton + phosphatidylserine (dihexadec-9-enoyl, n-C16:1) => Carbon dioxide + phosphatidylethanolamine (dihexadec-9enoyl, n-C16:1)  (cytosol)
   Genes: SA55_RS12580

72. Lysophospholipase L1 (2-acylglycerophosphotidate, n-C16:1) (LPLIPAL1A161), EC 3.1.1.5
   1-hexadec-9-enoyl-sn-glycerol 3-phosphate + Water => Glycerol 3-phosphate + proton + Hexadecenoate (n-C16:1)  (cytosol)
   Genes: SA55_RS24710 or WP_000487685.1

73. glycerol-3-phosphate acyltransferase (C18:0) (G3PAT180), EC 2.3.1.15
   Glycerol 3-phosphate + Octadecanoyl-ACP (n-C18:0ACP) => 1-octadecanoyl-sn-glycerol 3-phosphate + acyl carrier protein  (cytosol)
   Genes: (WP_001272784.1 or SA55_RS19845) or (SA55_RS25980 and SA55_RS21840)

74. stearoyl-1-acylglycerol-3-phosphate O-acyltransferase (ACOAAGPAT180), EC 2.3.1.51
   1-octadecanoyl-sn-glycerol 3-phosphate + Stearoyl-CoA (n-C18:0CoA) => Coenzyme A + 1,2-dioctadecanoyl-sn-glycerol 3-phosphate  (cytosol)
   Genes: WP_000965730.1 or SA55_RS11490

75. CDP-diacylglycerol synthetase (n-C18:0) (DASYN180), EC 2.7.7.41
   CTP + proton + 1,2-dioctadecanoyl-sn-glycerol 3-phosphate => CDP-1,2-dioctadecanoylglycerol + Diphosphate  (cytosol)
   Genes: SA55_RS24400 or WP_000922422.1

76. CDP-Diacylglycerol pyrophostatase (n-C18:0) (CDAPPA180), EC 3.6.1.26
   CDP-1,2-dioctadecanoylglycerol + Water => CMP + 2 proton + 1,2-dioctadecanoyl-sn-glycerol 3-phosphate  (cytosol)
   Genes: WP_000750756.1 or SA55_RS23870

77. Phosphatidylglycerol synthase (n-C18:0) (PGSA180), EC 2.7.8.5
   CDP-1,2-dioctadecanoylglycerol + Glycerol 3-phosphate => CMP + proton + Phosphatidylglycerophosphate (dioctadecanoyl, n-C18:0)  (cytosol)
   Genes: WP_001160192.1 or SA55_RS17920

78. phosphatidylglycerol phosphate phosphatase (n-C18:0) (PGPP180), EC 3.1.3.27
   Water + Phosphatidylglycerophosphate (dioctadecanoyl, n-C18:0) => Phosphatidylglycerol (dioctadecanoyl, n-C18:0) + hydrogenphosphate  (cytosol)
   Genes: (SA55_RS08575 or WP_000154063.1) or (SA55_RS16855 or WP_000948651.1)

79. Phosphatidylserine syntase (n-C18:0) (PSSA180), EC 2.7.8.8
   CDP-1,2-dioctadecanoylglycerol + L-serine => CMP + proton + phosphatidylserine (dioctadecanoyl, n-C18:0)  (cytosol)
   Genes: SA55_RS15765

80. Phosphatidylserine decarboxylase (n-C18:0) (PSD180), EC 4.1.1.65
   proton + phosphatidylserine (dioctadecanoyl, n-C18:0) => Carbon dioxide + phosphatidylethanolamine (dioctadecanoyl, n-C18:0)  (cytosol)
   Genes: SA55_RS12580

81. 1-octadecanoyl-sn-glycerol 3-phosphate O-acyltransferase (n-C18:0) (AGPAT180), EC 2.3.1.51
   1-octadecanoyl-sn-glycerol 3-phosphate + Octadecanoyl-ACP (n-C18:0ACP) => acyl carrier protein + 1,2-dioctadecanoyl-sn-glycerol 3-phosphate  (cytosol)
   Genes: WP_000965730.1 or SA55_RS11490

82. Lysophospholipase L1 (2-acylglycerophosphotidate, n-C18:0) (LPLIPAL1A180), EC 3.1.1.5
   1-octadecanoyl-sn-glycerol 3-phosphate + Water => Glycerol 3-phosphate + proton + octadecanoate (n-C18:0)  (cytosol)
   Genes: SA55_RS24710 or WP_000487685.1

83. glycerol-3-phosphate acyltransferase (C18:1) (G3PAT181), EC 2.3.1.15
   Glycerol 3-phosphate + cis-octadec-11-enoyl-[acyl-carrier protein] (n-C18:1) => 1-octadec-11-enoyl-sn-glycerol 3-phosphate + acyl carrier protein  (cytosol)
   Genes: (WP_001272784.1 or SA55_RS19845) or (SA55_RS21840 and SA55_RS25980)

84. 1-octadec-7-enoyl-sn-glycerol 3-phosphate O-acyltransferase (n-C18:1) (AGPAT181), EC 2.3.1.51
   1-octadec-11-enoyl-sn-glycerol 3-phosphate + cis-octadec-11-enoyl-[acyl-carrier protein] (n-C18:1) => acyl carrier protein + 1,2-dioctadec-11-enoyl-sn-glycerol 3-phosphate  (cytosol)
   Genes: SA55_RS11490 or WP_000965730.1

85. CDP-diacylglycerol synthetase (n-C18:1) (DASYN181), EC 2.7.7.41
   CTP + proton + 1,2-dioctadec-11-enoyl-sn-glycerol 3-phosphate => CDP-1,2-dioctadec-11-enoylglycerol + Diphosphate  (cytosol)
   Genes: WP_000922422.1 or SA55_RS24400

86. CDP-Diacylglycerol pyrophostatase (n-C18:1) (CDAPPA181), EC 3.6.1.26
   CDP-1,2-dioctadec-11-enoylglycerol + Water => CMP + 2 proton + 1,2-dioctadec-11-enoyl-sn-glycerol 3-phosphate  (cytosol)
   Genes: WP_000750756.1 or SA55_RS23870

87. Phosphatidylglycerol synthase (n-C18:1) (PGSA181), EC 2.7.8.5
   CDP-1,2-dioctadec-11-enoylglycerol + Glycerol 3-phosphate => CMP + proton + Phosphatidylglycerophosphate (dioctadec-11-enoyl, n-C18:1)  (cytosol)
   Genes: SA55_RS17920 or WP_001160192.1

88. phosphatidylglycerol phosphate phosphatase (n-C18:1) (PGPP181), EC 3.1.3.27
   Water + Phosphatidylglycerophosphate (dioctadec-11-enoyl, n-C18:1) => Phosphatidylglycerol (dioctadec-11-enoyl, n-C18:1) + hydrogenphosphate  (cytosol)
   Genes: (SA55_RS08575 or WP_000154063.1) or (SA55_RS16855 or WP_000948651.1)

89. Phosphatidylserine syntase (n-C18:1) (PSSA181), EC 2.7.8.8
   CDP-1,2-dioctadec-11-enoylglycerol + L-serine => CMP + proton + phosphatidylserine (dioctadec-11-enoyl, n-C18:1)  (cytosol)
   Genes: SA55_RS15765

90. Phosphatidylserine decarboxylase (n-C18:1) (PSD181), EC 4.1.1.65
   proton + phosphatidylserine (dioctadec-11-enoyl, n-C18:1) => Carbon dioxide + phosphatidylethanolamine (dioctadec-11-enoyl, n-C18:1)  (cytosol)
   Genes: SA55_RS12580

91. Lysophospholipase L1 (2-acylglycerophosphotidate, n-C18:1) (LPLIPAL1A181), EC 3.1.1.5
   1-octadec-11-enoyl-sn-glycerol 3-phosphate + Water => Glycerol 3-phosphate + proton + octadecenoate (n-C18:1)  (cytosol)
   Genes: SA55_RS24710 or WP_000487685.1

92. anteisopentadecanoyl-glycerol-3-phosphate O-acyltransferase (G3PATAI15), EC 2.3.1.15
   fa4coa,Anteiso-C15:0 CoA Anteisopentadecanoyl-CoA + Glycerol 3-phosphate + proton => 1-anteisopentadecanoyl-sn-glycerol 3-phosphate (12-methyl-tetradecanoyl, anteiso-C15) + Coenzyme A  (cytosol)
   Genes: (SA55_RS19845 or WP_001272784.1) or (SA55_RS25980 and SA55_RS21840)

93. anteisopentadecanoyl-1-acylglycerol-3-phosphate O-acyltransferase (ACOAAGPATAI15), EC 2.3.1.51
   1-anteisopentadecanoyl-sn-glycerol 3-phosphate (12-methyl-tetradecanoyl, anteiso-C15) + fa4coa,Anteiso-C15:0 CoA Anteisopentadecanoyl-CoA => Coenzyme A + proton + 1,2-dianteisopentadecanoyl-sn-glycerol 3-phosphate (12-methyl-tetradecanoyl, anteiso-C15)  (cytosol)
   Genes: WP_000965730.1 or SA55_RS11490

94. anteisopentadecanoyl-phosphatidate cytidylyltransferase (DASYNAI15), EC 2.7.7.41
   CTP + proton + 1,2-dianteisopentadecanoyl-sn-glycerol 3-phosphate (12-methyl-tetradecanoyl, anteiso-C15) => CDP-1,2-dianteisopentadecanoylglycerol (12-methyl-tetradecanoyl, anteiso-C15) + Diphosphate  (cytosol)
   Genes: SA55_RS24400 or WP_000922422.1

95. anteisopentadecanoyl-CDPdiacylglycerolsn-glycerol-3-phosphate 3-phosphatidyltransferase (PGSAAI15), EC 2.7.8.5
   CDP-1,2-dianteisopentadecanoylglycerol (12-methyl-tetradecanoyl, anteiso-C15) + Glycerol 3-phosphate => CMP + proton + Phosphatidylglycerophosphate (12-methyl-tetradecanoyl, anteiso-C15)  (cytosol)
   Genes: SA55_RS17920 or WP_001160192.1

96. anteisopentadecanoyl-Phosphatidylglycerophosphate phosphohydrolase (PGPPAI15), EC 3.1.3.27
   Water + Phosphatidylglycerophosphate (12-methyl-tetradecanoyl, anteiso-C15) => Phosphatidylglycerol (12-methyl-tetradecanoyl, anteiso-C15) + hydrogenphosphate  (cytosol)
   Genes: (SA55_RS08575 or WP_000154063.1) or (WP_000948651.1 or SA55_RS16855)

97. anteisopentadecanoyl-CDPdiacylglycerol-serine O-phosphatidyltransferase (PSSAAI15), EC 2.7.8.8
   CDP-1,2-dianteisopentadecanoylglycerol (12-methyl-tetradecanoyl, anteiso-C15) + L-serine => CMP + proton + Phosphatidylserine (12-methyl-tetradecanoyl, anteiso-C15)  (cytosol)
   Genes: SA55_RS15765

98. anteisopentadecanoyl-phosphatidylserine decarboxylase (PSDAI15), EC 4.1.1.65
   proton + Phosphatidylserine (12-methyl-tetradecanoyl, anteiso-C15) => Carbon dioxide + Phosphatidylethanolamine (12-methyl-tetradecanoyl, anteiso-C15)  (cytosol)
   Genes: SA55_RS12580

99. anteisoheptadecanoyl-glycerol-3-phosphate O-acyltransferase (G3PATAI17), EC 2.3.1.15
   fa12coa,Anteiso-C17:0 CoA Anteisoheptadecanoyl-CoA + Glycerol 3-phosphate => 1-anteisoheptadecanoyl-sn-glycerol 3-phosphate (14-methyl-hexadecanoyl, anteiso-C17) + Coenzyme A  (cytosol)
   Genes: (WP_001272784.1 or SA55_RS19845) or (SA55_RS21840 and SA55_RS25980)

100. anteisoheptadecanoyl-1-acylglycerol-3-phosphate O-acyltransferase (ACOAAGPATAI17), EC 2.3.1.51
   1-anteisoheptadecanoyl-sn-glycerol 3-phosphate (14-methyl-hexadecanoyl, anteiso-C17) + fa12coa,Anteiso-C17:0 CoA Anteisoheptadecanoyl-CoA => Coenzyme A + 1,2-dianteisoheptadecanoyl-sn-glycerol 3-phosphate (14-methyl-hexadecanoyl, anteiso-C17)  (cytosol)
   Genes: SA55_RS11490 or WP_000965730.1

101. anteisoheptadecanoyl-phosphatidate cytidylyltransferase (DASYNAI17), EC 2.7.7.41
   CTP + proton + 1,2-dianteisoheptadecanoyl-sn-glycerol 3-phosphate (14-methyl-hexadecanoyl, anteiso-C17) => CDP-1,2-dianteisoheptadecanoylglycerol (14-methyl-hexadecanoyl, anteiso-C17) + Diphosphate  (cytosol)
   Genes: SA55_RS24400 or WP_000922422.1

102. anteisoheptadecanoyl-CDPdiacylglycerolsn-glycerol-3-phosphate 3-phosphatidyltransferase (PGSAAI17), EC 2.7.8.5
   CDP-1,2-dianteisoheptadecanoylglycerol (14-methyl-hexadecanoyl, anteiso-C17) + Glycerol 3-phosphate => CMP + proton + Phosphatidylglycerophosphate (14-methyl-hexadecanoyl, anteiso-C17)  (cytosol)
   Genes: WP_001160192.1 or SA55_RS17920

103. anteisoheptadecanoyl-Phosphatidylglycerophosphate phosphohydrolase (PGPPAI17), EC 3.1.3.27
   Water + Phosphatidylglycerophosphate (14-methyl-hexadecanoyl, anteiso-C17) => Phosphatidylglycerol (14-methyl-hexadecanoyl, anteiso-C17) + hydrogenphosphate  (cytosol)
   Genes: (SA55_RS08575 or WP_000154063.1) or (SA55_RS16855 or WP_000948651.1)

104. anteisoheptadecanoyl-CDPdiacylglycerol-serine O-phosphatidyltransferase (PSSAAI17), EC 2.7.8.8
   CDP-1,2-dianteisoheptadecanoylglycerol (14-methyl-hexadecanoyl, anteiso-C17) + L-serine => CMP + proton + Phosphatidylserine (14-methyl-hexadecanoyl, anteiso-C17)  (cytosol)
   Genes: SA55_RS15765

105. anteisoheptadecanoyl-phosphatidylserine decarboxylase (PSDAI17), EC 4.1.1.65
   proton + Phosphatidylserine (14-methyl-hexadecanoyl, anteiso-C17) => Carbon dioxide + Phosphatidylethanolamine (14-methyl-hexadecanoyl, anteiso-C17)  (cytosol)
   Genes: SA55_RS12580